A KEGG organism pathway
Organism: Tardiphaga sp. vice154 (Prokaryotes > Bacteria > Alphaproteobacteria > Tardiphaga)
Derived from the reference map by orthology, which does not show that the pathway is active here.
Only part of this genome's gene assignments is listed here.

[Reaction sequence 1 (genes listed for only part of it)]
(1) 2-Oxoglutarate + Enzyme N6-(lipoyl)lysine => [Dihydrolipoyllysine-residue succinyltransferase] S-succinyldihydrolipoyllysine. Reaction R00621 then R03316 or R01700.
(2) [Dihydrolipoyllysine-residue succinyltransferase] S-succinyldihydrolipoyllysine <=> Succinyl-CoA + Enzyme N6-(dihydrolipoyl)lysine. Succinyl-CoA + Enzyme N6-(dihydrolipoyl)lysine <=> CoA + [Dihydrolipoyllysine-residue succinyltransferase] S-succinyldihydrolipoyllysine (R02570, EC 2.3.1.61). Catalysed by 2-oxoglutarate dehydrogenase E2 component (dihydrolipoamide succinyltransferase): odhB (FIU28_01865).
(3) Enzyme N6-(dihydrolipoyl)lysine <=> Enzyme N6-(lipoyl)lysine. Reaction R07618.
(4) Succinyl-CoA <=> Succinate. ATP + Succinate + CoA <=> ADP + Orthophosphate + Succinyl-CoA (R00405, EC 6.2.1.5). Catalysed by succinyl-CoA synthetase alpha subunit: sucD (FIU28_01900); succinyl-CoA synthetase beta subunit: sucC (FIU28_01905).
(5) Succinate <=> Fumarate. Quinone + Succinate <=> Hydroquinone + Fumarate (R02164, EC 1.3.5.1). Catalysed by succinate dehydrogenase cytochrome b subunit: sdhC (FIU28_02225); succinate dehydrogenase membrane anchor subunit: sdhD (FIU28_02230); succinate dehydrogenase flavoprotein subunit: frdA (FIU28_11175); succinate dehydrogenase iron-sulfur subunit: FIU28_11180; succinate dehydrogenase subunit D: frdD (FIU28_11190).
(6) Fumarate <=> (S)-Malate. (S)-Malate <=> Fumarate + H2O (R01082, EC 4.2.1.2). Catalysed by fumarate hydratase, class II: fumC (FIU28_09540).
(7) (S)-Malate <=> Oxaloacetate. (S)-Malate + NAD+ <=> Oxaloacetate + NADH + H+ (R00342, EC 1.1.1.37). Catalysed by malate dehydrogenase: mdh (FIU28_01910).

[Reaction sequence 2 (genes listed for only part of it)]
(1) Oxaloacetate + Acetyl-CoA <=> Citrate. Citrate + CoA <=> Acetyl-CoA + H2O + Oxaloacetate (R00351, EC 2.3.3.1). Catalysed by citrate synthase: gltA (FIU28_12730).
(2) Citrate <=> Isocitrate. Citrate <=> cis-Aconitate + H2O (R01325, EC 4.2.1.3). Catalysed by aconitate hydratase A / 2-methylisocitrate dehydratase: acnA (FIU28_01960). Then: Isocitrate <=> cis-Aconitate + H2O (R01900, EC 4.2.1.3). Catalysed by aconitate hydratase A / 2-methylisocitrate dehydratase: acnA. Alternatively: Citrate <=> Isocitrate (R01324, EC 4.2.1.3). Catalysed by aconitate hydratase A / 2-methylisocitrate dehydratase: acnA.
(3) Isocitrate => 2-Oxoglutarate. Reaction R01899 then R00268 or R00267 or R00709.

[Further reactions]
Pyruvate + Thiamin diphosphate => 2-(alpha-Hydroxyethyl)thiamine diphosphate. Pyruvate + Thiamin diphosphate <=> 2-(alpha-Hydroxyethyl)thiamine diphosphate + CO2 (R00014, EC 1.2.4.1). Catalysed by pyruvate dehydrogenase E1 component subunit alpha: pdhA (FIU28_12915).
2-(alpha-Hydroxyethyl)thiamine diphosphate + Enzyme N6-(lipoyl)lysine <=> [Dihydrolipoyllysine-residue acetyltransferase] S-acetyldihydrolipoyllysine + Thiamin diphosphate (R03270, EC 1.2.4.1). Catalysed by pyruvate dehydrogenase E1 component subunit alpha: pdhA.

The pathway described above: Citrate cycle (TCA cycle) - Tardiphaga sp. vice154
KEGG pathway tarv00020
Class: Metabolism > Carbohydrate metabolism

[Modules complete in this genome]
Citrate cycle, first carbon oxidation, oxaloacetate => 2-oxoglutarate (M00010)
Citrate cycle, second carbon oxidation, 2-oxoglutarate => oxaloacetate (M00011)
Gluconeogenesis, oxaloacetate => fructose-6P (M00003)
